Cardiolipin Biosynthesis CL(12:0/i-12:0/21:0/i-24:0) (SMP0267204)

Organism: Mus musculus
Category: Metabolite Pathway / Metabolic

Summary
Cardiolipin (CL) is an important component of the inner mitochondrial membrane where it constitutes about 20% of the total lipid composition. It is essential for the optimal function of numerous enzymes that are involved in mitochondrial energy metabolism (Wikipedia). Cardiolipin biosynthesis occurs mainly in the mitochondria, but there also exists an alternative synthesis route for CDP-diacylglycerol that takes place in the endoplasmic reticulum. This second route may supplement this pathway. All membrane-localized enzymes are coloured dark green in the image. First, dihydroxyacetone phosphate (or glycerone phosphate) from glycolysis is used by the cytosolic enzyme glycerol-3-phosphate dehydrogenase [NAD(+)] to synthesize sn-glycerol 3-phosphate. Second, the mitochondrial outer membrane enzyme glycerol-3-phosphate acyltransferase esterifies an acyl-group to the sn-1 position of sn-glycerol 3-phosphate to form 1-acyl-sn-glycerol 3-phosphate (lysophosphatidic acid or LPA). Third, the enzyme 1-acyl-sn-glycerol-3-phosphate acyltransferase converts LPA into phosphatidic acid (PA or 1,2-diacyl-sn-glycerol 3-phosphate) by esterifying an acyl-group to the sn-2 position of the glycerol backbone. PA is then transferred to the inner mitochondrial membrane to continue cardiolipin synthesis. Fourth, magnesium-dependent phosphatidate cytidylyltransferase catalyzes the conversion of PA into CDP-diacylglycerol. Fifth, CDP-diacylglycerol--glycerol-3-phosphate 3-phosphatidyltransferase synthesizes phosphatidylglycerophosphate (PGP). Sixth, phosphatidylglycerophosphatase and protein-tyrosine phosphatase dephosphorylates PGP to form phosphatidylglycerol (PG). Last, cardiolipin synthase catalyzes the synthesis of cardiolipin by transferring a phosphatidyl group from a second CDP-diacylglycerol to PG. It requires a divalent metal cation cofactor.

References
PMID 3027100, PMID 3755721, PMID 3015943, PMID 1721057, PMID 16682971, PMID 16141072